GCF_964251955.1 (pascalaldo/bigg_models_data): Lipids
Organism: an organism or community that the file does not name
4 reactions and 5 genes.
The model file names no subsystems; reactions are grouped by the subsystem or pathway that their identifiers have in BiGG, VMH, KEGG or MetaCyc, so a group may be only a fragment of its pathway.

reaction | equation | compartment | EC | gene rule | PMID
Acetyl CoA C acyltransferase  decanoyl CoA | Acetyl-CoA + Decanoyl CoA ⇌ 3-Oxododecanoyl-CoA + CoA | cytosol | 2.3.1.16 | - | -
Acyl CoA dehydrogenase  decanoyl CoA | Decanoyl CoA + NAD+ ⇌ Trans-Dec-2-enoyl-CoA + H+ + NADH | cytosol | 1.3.99.3 | CLOINNGCF_964251955_17390 | -
Acyl-CoA dehydrogenase (hexadecanoyl-CoA) | NAD+ + Palmitoyl-CoA (n-C16:0CoA) ⇌ H+ + Trans-Hexadec-2-enoyl-CoA + NADH | cytosol | - | CLOINNGCF_964251955_17390 | -
B-ketoacyl synthetase (n-C14:0) | Acetyl-CoA + 17 H+ + 6 Malonyl CoA + 12 NADPH → 6 CO2 + 7 CoA + 5 H2O + 12 NADP+ + Tetradecanoate (n-C14:0) | cytosol | 2.3.1.41 | (CLOINNGCF_964251955_07015 and CLOINNGCF_964251955_07020 and CLOINNGCF_964251955_07025) or (CLOINNGCF_964251955_07010 and CLOINNGCF_964251955_07015 and CLOINNGCF_964251955_07020 and CLOINNGCF_964251955_07025) | -

Genes: CLOINNGCF_964251955_17390, CLOINNGCF_964251955_07015, CLOINNGCF_964251955_07020, CLOINNGCF_964251955_07025, CLOINNGCF_964251955_07010